Phenylalanine metabolism in Bifidobacterium callitrichos
Subsystem of 762209.0 (lanl/friendlyNets), a genome-scale metabolic model of Bifidobacterium callitrichos. It holds 3 reactions and 11 genes.
The model file names no subsystems; reactions are grouped by the subsystem or pathway that their identifiers have in BiGG, VMH, KEGG or MetaCyc, so a group may be only a fragment of its pathway.

1. acetaldehyde:NAD+ oxidoreductase (CoA-acetylating), EC 1.2.1.10
   Acetaldehyde + NAD + CoA <=> NADH + Acetyl-CoA + H+  (cytosol)
   Genes: adhE or EMB92_RS01160 or adhE or EMB92_RS07495

2. (S)-3-hydroxyacyl-CoA:NAD+ oxidoreductase, EC 1.1.1.157, 1.1.1.35
   (3S)-3-Hydroxyadipyl-CoA + NAD + 4 H+ <=> 3-Oxoadipyl-CoA + NADH  (cytosol)
   Genes: WP_223847499.1

3. L-Phenylalanine:2-oxoglutarate aminotransferase, EC 2.6.1.1, 2.6.1.5, 2.6.1.57
   2-Oxoglutarate + L-Phenylalanine <=> L-Glutamate + Phenylpyruvate  (cytosol)
   Genes: EMB92_RS10435 or EMB92_RS03045 or EMB92_RS03300 or EMB92_RS02090 or EMB92_RS05315 or EMB92_RS09845 or EMB92_RS08210 or EMB92_RS09845

Genes: adhE, EMB92_RS01160, EMB92_RS07495, WP_223847499.1, EMB92_RS10435, EMB92_RS03045, EMB92_RS03300, EMB92_RS02090, EMB92_RS05315, EMB92_RS09845, EMB92_RS08210